Organism: Homo sapiens
Category: Metabolic

Description:
A triglyceride (TG, triacylglycerol, TAG, or triacylglyceride) is an ester derived from glycerol and three fatty acids. Triglycerides are the main constituents of body fat in humans and other animals, as well as vegetable fat. They are also present in the blood to enable the bidirectional transference of adipose fat and blood glucose from the liver, and are a major component of human skin oils. (Wikipedia) De novo biosynthesis of triglycerides is also known as the phosphatidic acid pathway, and it is mainly associated with the liver and adipose tissue. All membrane-localized enzymes are coloured dark green in the image. First, dihydroxyacetone phosphate (or glycerone phosphate) from glycolysis is used by the cytosolic enzyme glycerol-3-phosphate dehydrogenase [NAD(+)] to synthesize sn-glycerol 3-phosphate. Second, the mitochondrial outer membrane enzyme glycerol-3-phosphate acyltransferase esterifies an acyl-group to the sn-1 position of sn-glycerol 3-phosphate to form 1-acyl-sn-glycerol 3-phosphate (lysophosphatidic acid or LPA). The next three steps are localized to the endoplasmic reticulum membrane. The enzyme 1-acyl-sn-glycerol-3-phosphate acyltransferase converts LPA into phosphatidic acid (1,2-diacyl-sn-glycerol 3-phosphate) by esterifying an acyl-group to the sn-2 position of the glycerol backbone. Next, magnesium-dependent phosphatidate phosphatase catalyzes the conversion of phosphatidic acid into diacylglycerol. Last, the enzyme diacylglycerol O-acyltransferase synthesizes triacylglycerol from diacylglycerol and a fatty acyl-CoA.

Reactions:
1. NADH + Dihydroxyacetone phosphate + Hydrogen Ion => NAD + Glycerol 3-phosphate; catalyst: Glycerol-3-phosphate dehydrogenase [NAD(+)], cytoplasmic (GPD1)
2. Isotetracosanoyl-CoA + Glycerol 3-phosphate => Coenzyme A + LPA(i-24:0/0:0); catalyst: Glycerol-3-phosphate acyltransferase 1, mitochondrial (GPAM)
3. LPA(i-24:0/0:0) + Octanoyl-CoA => Coenzyme A + PA(i-24:0/8:0); catalyst: 1-acyl-sn-glycerol-3-phosphate acyltransferase alpha (AGPAT1)
4. Water + PA(i-24:0/8:0) => DG(i-24:0/8:0/0:0) + Phosphate; catalyst: Phosphatidate phosphatase LPIN1 (LPIN1)
5. DG(i-24:0/8:0/0:0) + Tetradecanoyl-CoA => Coenzyme A + TG(i-24:0/8:0/14:0); catalyst: Diacylglycerol O-acyltransferase 1 (DGAT1)

Linked pathways:
Glycolysis via Dihydroxyacetone phosphate

Proteins:
Glycerol-3-phosphate acyltransferase 1, mitochondrial (GPAM, Q9HCL2); Glycerol-3-phosphate dehydrogenase [NAD(+)], cytoplasmic (GPD1, P21695); 1-acyl-sn-glycerol-3-phosphate acyltransferase alpha (AGPAT1, Q99943); Diacylglycerol O-acyltransferase 1 (DGAT1, O75907); Phosphatidate phosphatase LPIN1 (LPIN1, Q14693)

Metabolites:
Coenzyme A; DG(i-24:0/8:0/0:0); Dihydroxyacetone phosphate; Glycerol 3-phosphate; Hydrogen Ion; Isotetracosanoyl-CoA; LPA(i-24:0/0:0); NAD; NADH; Octanoyl-CoA; PA(i-24:0/8:0); Phosphate; TG(i-24:0/8:0/14:0); Tetradecanoyl-CoA; Water

References:
PMID 18238778, PMID 21873652, PMID 16214399, PMID 8944226, PMID 24549054, PMID 7772607, PMID 14702039, PMID 17974005

Pathway: De Novo Triacylglycerol Biosynthesis TG(i-24:0/8:0/14:0) (SMP0042801, PW043705)